One subsystem of Homo sapiens (cnapy-org/metabolic-pathway-maps), a genome-scale metabolic model of Homo sapiens: 12 reactions and 5 genes.

- L-Arabinose + H+ + Nicotinamide adenine dinucleotide phosphate - reduced -> L Arabinitol + Nicotinamide adenine dinucleotide phosphate in the cytosol. Arabinose reductase (EC 1.1.1.2, 1.1.1.21), encoded by AKR1A1 or AKR1A1 or AKR7A2 or AKR1B1.
- L Arabinitol + Nicotinamide adenine dinucleotide <-> H+ + Nicotinamide adenine dinucleotide - reduced + L-Xylulose in the cytosol. L-arabinitol 4-dehydrogenase (EC 1.1.1.12), no gene assigned.
- 3-Dehydro-L-gulonate + H+ <-> CO2 + L-Xylulose in the cytosol. Dehydro-L-gulonate decarboxylase (EC 4.1.1.34), no gene assigned.
- H+ + Nicotinamide adenine dinucleotide phosphate - reduced + L-Xylulose <-> Nicotinamide adenine dinucleotide phosphate + Xylitol in the cytosol. Xylulose reductase (EC 1.1.1.10), encoded by DCXR.
- Nicotinamide adenine dinucleotide + Xylitol <-> H+ + Nicotinamide adenine dinucleotide - reduced + D-Xylulose in the cytosol. Xylitol dehydrogenase  D xyulose forming (EC 1.1.1.14, 1.1.1.9), no gene assigned.
- ATP + D-Xylulose -> ADP + H+ + D-Xylulose 5-phosphate in the cytosol. Xylulokinase (EC 2.7.1.17), encoded by XYLB.
- L-gulonate + Nicotinamide adenine dinucleotide <-> 3-Dehydro-L-gulonate + H+ + Nicotinamide adenine dinucleotide - reduced in the cytosol. L-gulonate 3-dehydrogenase (EC 1.1.1.45), no gene assigned.
- D-Glucuronate + H+ + Nicotinamide adenine dinucleotide phosphate - reduced <-> L-gulonate + Nicotinamide adenine dinucleotide phosphate in the endoplasmic reticulum. Gulonate dehydrogenase, endoplasmic reticulum (EC 1.1.1.19, 1.1.1.2), no gene assigned.
- ATP + D-Ribulose -> ADP + H+ + D-Ribulose 5-phosphate in the cytosol. RBK Dr (EC 2.7.1.16, 2.7.1.47), no gene assigned.
- H2O + UDP-D-glucuronate -> D-Glucuronate 1-phosphate + 2 H+ + UMP in the cytosol. UDPglucuronate uridine-monophosphohydrolase, no gene assigned.
- D-Glucuronate 1-phosphate + H2O -> D-Glucuronate + Phosphate in the cytosol. Glucuronate 1-phosphate phosphatase, no gene assigned.
- H2O + UDP-D-glucuronate -> D-Glucuronate + H+ + UDP in the cytosol. UDP-glucuronate glucuronohydrolase (EC 2.4.1.17, 3.2.1), no gene assigned.

Genes: AKR1A1, AKR7A2, AKR1B1, XYLB, DCXR

Subsystem: Pentose and Glucuronate Interconversions